A KEGG organism pathway
Organism: Brevundimonas sp. SGAir0440 (Prokaryotes > Bacteria > Alphaproteobacteria > Brevundimonas)
Genes are placed on KEGG's reference pathway by orthology. The organism may not use every step.

## Reaction sequence 1
(1) L-Leucine <=> 4-Methyl-2-oxopentanoate. L-Leucine + 2-Oxoglutarate <=> 4-Methyl-2-oxopentanoate + L-Glutamate (R01090, EC 2.6.1.42). Catalysed by branched-chain amino acid aminotransferase: E7T10_05985.
(2) 4-Methyl-2-oxopentanoate + Enzyme N6-(lipoyl)lysine => [Dihydrolipoyllysine-residue (2-methylpropanoyl)transferase] S-(3-methylbutanoyl)dihydrolipoyllysine. 4-Methyl-2-oxopentanoate + Thiamin diphosphate <=> 3-Methyl-1-hydroxybutyl-ThPP + CO2 (R07601, EC 1.2.4.4). Catalysed by 2-oxoisovalerate dehydrogenase E1 component subunit alpha: E7T10_02115; 2-oxoisovalerate dehydrogenase E1 component subunit beta: E7T10_02120. Then: 3-Methyl-1-hydroxybutyl-ThPP + Enzyme N6-(lipoyl)lysine <=> [Dihydrolipoyllysine-residue (2-methylpropanoyl)transferase] S-(3-methylbutanoyl)dihydrolipoyllysine + Thiamin diphosphate (R07602, EC 1.2.4.4). Catalysed by 2-oxoisovalerate dehydrogenase E1 component subunit alpha: E7T10_02115; 2-oxoisovalerate dehydrogenase E1 component subunit beta: E7T10_02120.
(3) [Dihydrolipoyllysine-residue (2-methylpropanoyl)transferase] S-(3-methylbutanoyl)dihydrolipoyllysine => 3-Methylbutanoyl-CoA + Enzyme N6-(dihydrolipoyl)lysine. 3-Methylbutanoyl-CoA + Enzyme N6-(dihydrolipoyl)lysine <=> CoA + [Dihydrolipoyllysine-residue (2-methylpropanoyl)transferase] S-(3-methylbutanoyl)dihydrolipoyllysine (R04097, EC 2.3.1.168). Catalysed by 2-oxoisovalerate dehydrogenase E2 component (dihydrolipoyl transacylase): E7T10_02125.
(4) Enzyme N6-(dihydrolipoyl)lysine => Enzyme N6-(lipoyl)lysine. Enzyme N6-(dihydrolipoyl)lysine + NAD+ <=> Enzyme N6-(lipoyl)lysine + NADH + H+ (R07618, EC 1.8.1.4). Catalysed by dihydrolipoyl dehydrogenase: lpdA (E7T10_02135), lpdA (E7T10_03560), lpdA (E7T10_10115).
(5) From the product of step 3: 3-Methylbutanoyl-CoA => 3-Methylcrotonyl-CoA. 3-Methylbutanoyl-CoA + FAD <=> 3-Methylcrotonyl-CoA + FADH2 (R04095, EC 1.3.8.4, 1.3.8.7). Catalysed by acyl-CoA dehydrogenase: E7T10_08990; isovaleryl-CoA dehydrogenase: E7T10_08505.
(6) 3-Methylcrotonyl-CoA => 3-Methylglutaconyl-CoA. ATP + 3-Methylcrotonyl-CoA + HCO3- <=> ADP + Orthophosphate + 3-Methylglutaconyl-CoA (R04138, EC 6.4.1.4). Catalysed by 3-methylcrotonyl-CoA carboxylase alpha subunit: E7T10_11475; 3-methylcrotonyl-CoA carboxylase beta subunit: E7T10_11490.
(7) 3-Methylglutaconyl-CoA <=> (S)-3-Hydroxy-3-methylglutaryl-CoA. (S)-3-Hydroxy-3-methylglutaryl-CoA <=> 3-Methylglutaconyl-CoA + H2O (R02085, EC 4.2.1.18). Catalysed by methylglutaconyl-CoA hydratase: E7T10_11485.
(8) (S)-3-Hydroxy-3-methylglutaryl-CoA => Acetoacetate. (S)-3-Hydroxy-3-methylglutaryl-CoA <=> Acetyl-CoA + Acetoacetate (R01360, EC 4.1.3.4). Catalysed by hydroxymethylglutaryl-CoA lyase: E7T10_00720.

## Reaction sequence 2
(1) Propanoyl-CoA => (S)-Methylmalonyl-CoA. ATP + Propanoyl-CoA + HCO3- <=> ADP + Orthophosphate + (S)-Methylmalonyl-CoA (R01859, EC 6.4.1.3). Catalysed by propionyl-CoA carboxylase alpha subunit: E7T10_12790; propionyl-CoA carboxylase beta subunit: E7T10_12795.
(2) (S)-Methylmalonyl-CoA <=> (R)-Methylmalonyl-CoA. (R)-Methylmalonyl-CoA <=> (S)-Methylmalonyl-CoA (R02765, EC 5.1.99.1). Catalysed by methylmalonyl-CoA/ethylmalonyl-CoA epimerase: mce (E7T10_12775).
(3) (R)-Methylmalonyl-CoA <=> Succinyl-CoA (R00833, EC 5.4.99.2). Catalysed by methylmalonyl-CoA mutase: scpA (E7T10_12780), E7T10_12785.

## Further reactions
* 3-Methyl-2-oxobutanoic acid + Thiamin diphosphate => 2-Methyl-1-hydroxypropyl-ThPP. 3-Methyl-2-oxobutanoic acid + Thiamin diphosphate <=> 2-Methyl-1-hydroxypropyl-ThPP + CO2 (R07599, EC 1.2.4.4). Catalysed by 2-oxoisovalerate dehydrogenase E1 component subunit alpha: E7T10_02115; 2-oxoisovalerate dehydrogenase E1 component subunit beta: E7T10_02120.
* 2-Methyl-1-hydroxypropyl-ThPP + Enzyme N6-(lipoyl)lysine <=> [Dihydrolipoyllysine-residue (2-methylpropanoyl)transferase] S-(2-methylpropanoyl)dihydrolipoyllysine + Thiamin diphosphate (R07600, EC 1.2.4.4). Catalysed by 2-oxoisovalerate dehydrogenase E1 component subunit alpha: E7T10_02115; 2-oxoisovalerate dehydrogenase E1 component subunit beta: E7T10_02120.
* (S)-3-Methyl-2-oxopentanoic acid + Thiamin diphosphate => 2-Methyl-1-hydroxybutyl-ThPP. (S)-3-Methyl-2-oxopentanoic acid + Thiamin diphosphate <=> 2-Methyl-1-hydroxybutyl-ThPP + CO2 (R07603, EC 1.2.4.4). Catalysed by 2-oxoisovalerate dehydrogenase E1 component subunit alpha: E7T10_02115; 2-oxoisovalerate dehydrogenase E1 component subunit beta: E7T10_02120.
* Enzyme N6-(lipoyl)lysine + 2-Methyl-1-hydroxybutyl-ThPP => [Dihydrolipoyllysine-residue (2-methylpropanoyl)transferase] S-(2-methylbutanoyl)dihydrolipoyllysine + Thiamin diphosphate. 2-Methyl-1-hydroxybutyl-ThPP + Enzyme N6-(lipoyl)lysine <=> [Dihydrolipoyllysine-residue (2-methylpropanoyl)transferase] S-(2-methylbutanoyl)dihydrolipoyllysine + Thiamin diphosphate (R07604, EC 1.2.4.4). Catalysed by 2-oxoisovalerate dehydrogenase E1 component subunit alpha: E7T10_02115; 2-oxoisovalerate dehydrogenase E1 component subunit beta: E7T10_02120.
* [Dihydrolipoyllysine-residue (2-methylpropanoyl)transferase] S-(2-methylbutanoyl)dihydrolipoyllysine => (S)-2-Methylbutanoyl-CoA + Enzyme N6-(dihydrolipoyl)lysine. (S)-2-Methylbutanoyl-CoA + Enzyme N6-(dihydrolipoyl)lysine <=> CoA + [Dihydrolipoyllysine-residue (2-methylpropanoyl)transferase] S-(2-methylbutanoyl)dihydrolipoyllysine (R03174, EC 2.3.1.168). Catalysed by 2-oxoisovalerate dehydrogenase E2 component (dihydrolipoyl transacylase): E7T10_02125.
* (S)-2-Methylbutanoyl-CoA => 2-Methylbut-2-enoyl-CoA. (S)-2-Methylbutanoyl-CoA + Acceptor <=> 2-Methylbut-2-enoyl-CoA + Reduced acceptor (R03172, EC 1.3.8.7). Catalysed by acyl-CoA dehydrogenase: E7T10_08990.
* 2-Methylbut-2-enoyl-CoA => (2S,3S)-3-Hydroxy-2-methylbutanoyl-CoA. (2S,3S)-3-Hydroxy-2-methylbutanoyl-CoA <=> 2-Methylbut-2-enoyl-CoA + H2O (R04204, EC 4.2.1.17). Catalysed by 3-hydroxyacyl-CoA dehydrogenase / enoyl-CoA hydratase / 3-hydroxybutyryl-CoA epimerase: E7T10_02715.
* (2S,3S)-3-Hydroxy-2-methylbutanoyl-CoA <=> 2-Methylacetoacetyl-CoA. (2S,3S)-3-Hydroxy-2-methylbutanoyl-CoA + NAD+ <=> 2-Methylacetoacetyl-CoA + NADH + H+ (R04203, EC 1.1.1.35). Catalysed by 3-hydroxyacyl-CoA dehydrogenase / enoyl-CoA hydratase / 3-hydroxybutyryl-CoA epimerase: E7T10_02715.
* Acetyl-CoA <=> Acetoacetyl-CoA. 2 Acetyl-CoA <=> CoA + Acetoacetyl-CoA (R00238, EC 2.3.1.9). Catalysed by acetyl-CoA C-acetyltransferase: E7T10_00695, E7T10_02720, E7T10_04140, E7T10_05285.
* [Dihydrolipoyllysine-residue (2-methylpropanoyl)transferase] S-(2-methylpropanoyl)dihydrolipoyllysine => 2-Methylpropanoyl-CoA + Enzyme N6-(dihydrolipoyl)lysine. 2-Methylpropanoyl-CoA + Enzyme N6-(dihydrolipoyl)lysine <=> CoA + [Dihydrolipoyllysine-residue (2-methylpropanoyl)transferase] S-(2-methylpropanoyl)dihydrolipoyllysine (R02662, EC 2.3.1.168). Catalysed by 2-oxoisovalerate dehydrogenase E2 component (dihydrolipoyl transacylase): E7T10_02125.
* 2-Methylpropanoyl-CoA => 2-Methylprop-2-enoyl-CoA. 2-Methylpropanoyl-CoA + Acceptor <=> 2-Methylprop-2-enoyl-CoA + Reduced acceptor (R02661, EC 1.3.8.7). Catalysed by acyl-CoA dehydrogenase: E7T10_08990.
* 2-Methylprop-2-enoyl-CoA => (S)-3-Hydroxyisobutyryl-CoA. 2-Methylprop-2-enoyl-CoA + H2O <=> (S)-3-Hydroxyisobutyryl-CoA (R04224, EC 4.2.1.17). Catalysed by 3-hydroxyacyl-CoA dehydrogenase / enoyl-CoA hydratase / 3-hydroxybutyryl-CoA epimerase: E7T10_02715.
* (S)-3-Hydroxyisobutyrate <=> (S)-Methylmalonate semialdehyde. (S)-3-Hydroxyisobutyrate + NAD+ <=> (S)-Methylmalonate semialdehyde + NADH + H+ (R05066, EC 1.1.1.31). Catalysed by 3-hydroxyisobutyrate dehydrogenase: mmsB (E7T10_11675), E7T10_09450.
* 3-Methylcrotonyl-CoA <=> 3-Hydroxyisovaleryl-CoA. 3-Hydroxyisovaleryl-CoA <=> 3-Methylcrotonyl-CoA + H2O (R04137, EC 4.2.1.17). Catalysed by 3-hydroxyacyl-CoA dehydrogenase / enoyl-CoA hydratase / 3-hydroxybutyryl-CoA epimerase: E7T10_02715.
* Acetoacetate <=> Acetoacetyl-CoA. Succinyl-CoA + Acetoacetate <=> Succinate + Acetoacetyl-CoA (R00410, EC 2.8.3.5). Catalysed by 3-oxoacid CoA-transferase subunit A: E7T10_12340; 3-oxoacid CoA-transferase subunit B: E7T10_12345.
* L-Valine <=> 3-Methyl-2-oxobutanoic acid. L-Valine + 2-Oxoglutarate <=> 3-Methyl-2-oxobutanoic acid + L-Glutamate (R01214, EC 2.6.1.42). Catalysed by branched-chain amino acid aminotransferase: E7T10_05985.
* 2-Methyl-3-oxopropanoate => Propanoyl-CoA. 2-Methyl-3-oxopropanoate + CoA + NAD+ <=> Propanoyl-CoA + CO2 + NADH + H+ (R00922, EC 1.2.1.27). Catalysed by malonate-semialdehyde dehydrogenase (acetylating) / methylmalonate-semialdehyde dehydrogenase: E7T10_11690.
* L-Isoleucine <=> (S)-3-Methyl-2-oxopentanoic acid. L-Isoleucine + 2-Oxoglutarate <=> (S)-3-Methyl-2-oxopentanoic acid + L-Glutamate (R02199, EC 2.6.1.42). Catalysed by branched-chain amino acid aminotransferase: E7T10_05985.

This pathway is Valine, leucine and isoleucine degradation - Brevundimonas sp. SGAir0440.
KEGG pathway brev00280
Class: Metabolism > Amino acid metabolism

## Modules complete in this genome
* Leucine degradation, leucine => acetoacetate + acetyl-CoA (M00036)
* Propanoyl-CoA metabolism, propanoyl-CoA => succinyl-CoA (M00741)
